Butanoate metabolism in Acinetobacter baumannii NIPH 80
Subsystem of AGORA2 Acinetobacter baumannii NIPH 80, a genome-scale metabolic model of Acinetobacter baumannii NIPH 80, version 2.01. It holds 12 reactions and 23 genes.

1. Acetyl-CoA:acetoacetyl-CoA transferase, reversible (ACACCTr), EC 2.8.3.8
   Acetoacetyl-CoA + Acetate <=> Acetoacetate + Acetyl-CoA  (cytosol)
   Genes: unknown gene and F913_RS16055

2. acetoin dehydrogenase complex (ACTNDH), EC 2.3.1.190
   (R)-Acetoin + CoA + NAD+ <=> Acetaldehyde + Acetyl-CoA + H+ + NADH  (cytosol)
   Genes: F913_RS16195 and F913_RS16205 and F913_RS16210 and F913_RS16200

3. Acetyl-CoA:butyrate-CoA transferase, reversible (BUTCTr), EC 2.8.3.8
   Acetate + Butanoyl-CoA <=> Acetyl-CoA + Butyrate  (cytosol)
   Genes: unknown gene and F913_RS16055

4. acyl-CoA dehydrogenase (hexanoyl-CoA) (ACOAD2), EC 1.3.8.1
   H+ + trans-Hex-2-enoyl-CoA + NADH <=> Hexanoyl-CoA (n-C6:0CoA) + NAD+  (cytosol)
   Genes: F913_RS12585 or F913_RS07070 or F913_RS12975 or F913_RS06825 or F913_RS15370

5. R R butanediol dehydrogenase (BTDD_RR), EC 1.1.1.4
   R R 2 3 Butanediol + NAD+ <=> (R)-Acetoin + H+ + NADH  (cytosol)
   Genes: F913_RS16185

6. Hydroxymethylglutaryl-CoA lyase (HMGL), EC 4.1.3.4
   Hydroxymethylglutaryl-CoA => Acetoacetate + Acetyl-CoA  (cytosol)
   Genes: F913_RS17850

7. malate decarboxylating oxidoreductase (decarboxylating) (MALDDH), EC 1.1.1.83
   D-Malate + NAD+ => CO2 + NADH + Pyruvate  (cytosol)
   Genes: F913_RS20685 and F913_RS20685

8. acetoacetyl-CoA reductase reversible (PHPB2i)
   Acetoacetyl-CoA + H+ + NADPH => (S)-3-hydroxybutanoyl-CoA(4-) + NADP+  (cytosol)
   Genes: F913_RS17920

9. (S)-3-Hydroxybutanoyl-coa[c] 3-epimerase (3HBCOAE), EC 5.1.2.3
   (S)-3-hydroxybutanoyl-CoA(4-) <=> (R)-3-hydroxybutanoyl-CoA(4-)  (cytosol)
   Genes: F913_RS10075 or F913_RS23050

10. (S,S)-Butane-2,3-diol:NAD+ oxidoreductase (SBTDOX), EC 1.1.1.76
   (S,S)-2,3-Butanediol + NAD+ <=> (S)-Acetoin + H+ + NADH  (cytosol)
   Genes: F913_RS16185 or F913_RS16190

11. acyl-CoA dehydrogenase (butanoyl-CoA) (ACOAD1), EC 1.3.8.1
   crotonoyl-CoA(4-) + H+ + NADH <=> Butanoyl-CoA + NAD+  (cytosol)
   Genes: (F913_RS15370 or F913_RS12975 or F913_RS06825 or F913_RS07070 or F913_RS12585) or (F913_RS17905 or F913_RS17965 or F913_RS08230 or F913_RS13680 or F913_RS19395)

12. acyl-CoA dehydrogenase (butanoyl-CoA) (ACOAD1fi)
   Butanoyl-CoA + FAD => crotonoyl-CoA(4-) + FADH2  (cytosol)
   Genes: F913_RS17830